Ubiquinone and other terpenoid-quinone biosynthesis in Staphylococcus aureus subsp aureus CIG1214
Subsystem of AGORA2 Staphylococcus aureus subsp aureus CIG1214, a genome-scale metabolic model of Staphylococcus aureus subsp aureus CIG1214, version 2.01. It holds 24 reactions and 11 genes.

1. Hydroxybenzoate octaprenyltransferase (HBZOPT), EC 2.5.1.39
   4-hydroxybenzoate + all-trans-Octaprenyl diphosphate => 3-Octaprenyl-4-hydroxybenzoate + Diphosphate  (cytosol)
   MetaNetX MNXR55621

2. Octaprenyl-hydroxybenzoate decarboxylase (OPHBDC), EC 4.1.1.-
   3-Octaprenyl-4-hydroxybenzoate + H+ => 2-Octaprenylphenol + CO2  (cytosol)
   MetaNetX MNXR3978

3. 2-Octaprenylphenol hydroxylase (anaerobic) (OPHHX3)
   2-Octaprenylphenol + 2 ATP + 3 H2O + NAD+ => 2-Octaprenyl-6-hydroxyphenol + 2 ADP + 3 H+ + NADH + 2 phosphate  (cytosol)
   MetaNetX MNXR3981

4. 2-octaprenyl-6-hydroxyphenol methylase (OHPHM), EC 2.1.1.222, 2.1.1.64
   2-Octaprenyl-6-hydroxyphenol + S-Adenosyl-L-methionine => 2-Octaprenyl-6-methoxyphenol + S-Adenosyl-L-homocysteine + H+  (cytosol)
   MetaNetX MNXR3953

5. 2-octaprenyl-6-methoxyphenol hydroxylase (anaerobic) (OMPHHX3), EC 1.14.13.-
   2-Octaprenyl-6-methoxyphenol + 2 ATP + 3 H2O + NAD+ => 2-Octaprenyl-6-methoxy-1,4-benzoquinol + 2 ADP + 3 H+ + NADH + 2 phosphate  (cytosol)

6. 2-Octaprenyl-6-methoxy-benzoquinol methylase (OMBZLM), EC 2.1.1.201
   2-Octaprenyl-6-methoxy-1,4-benzoquinol + S-Adenosyl-L-methionine => 2-Octaprenyl-3-methyl-6-methoxy- 1,4-benzoquinol + S-Adenosyl-L-homocysteine + H+  (cytosol)
   MetaNetX MNXR69584

7. 2-Octaprenyl-3-methyl-6-methoxy-1,4-benzoquinol hydroxylase (anaerobic) (OMMBLHX3), EC 1.14.13.-
   2-Octaprenyl-3-methyl-6-methoxy- 1,4-benzoquinol + 2 ATP + 3 H2O + NAD+ => 2-Octaprenyl-3-methyl-5-hydroxy-6-methoxy-1,4-benzoquinol + 2 ADP + 3 H+ + NADH + 2 phosphate  (cytosol)
   MetaNetX MNXR69587

8. 3-Dimethylubiquinonol 3-methyltransferase (DMQMT), EC 2.1.1.64
   2-Octaprenyl-3-methyl-5-hydroxy-6-methoxy-1,4-benzoquinol + S-Adenosyl-L-methionine => S-Adenosyl-L-homocysteine + H+ + Ubiquinol-8  (cytosol)
   MetaNetX MNXR1632

9. S-adenosylmethione,2-demthylmenaquinone methyltransferase (menaquinone 7) (AMMQT72)
   S-Adenosyl-L-homocysteine + Menaquinol 7 + NADP+ => 2-Demethylmenaquinone 7 + S-Adenosyl-L-methionine + NADPH  (cytosol)
   MetaNetX MNXR93929

10. 1,4-dihydroxy-2-naphthoate polyprenyltransferase (DHNAOT7), EC 2.5.1.74
   2-Demethylmenaquinone 7 + CO2 + NADH + Diphosphate => 1,4-Dihydroxy-2-naphthoate + all-trans-Heptaprenyl diphosphate + NAD+  (cytosol)
   MetaNetX MNXR79883

11. 1,4-dihydroxy-2-naphthoate octaprenyltransferase (DHNAOT)
   1,4-Dihydroxy-2-naphthoate + all-trans-Octaprenyl diphosphate => 2-Demethylmenaquinone 8 + CO2 + H+ + Diphosphate  (cytosol)
   Genes: 931435.3.1487.peg

12. S-adenosylmethione:2-demthylmenaquinone methyltransferase (menaquinone 8) (AMMQT8r)
   2-Demethylmenaquinone 8 + S-Adenosyl-L-methionine <=> S-Adenosyl-L-homocysteine + H+ + Menaquinone 8  (cytosol)
   Genes: 931435.3.812.peg or 931435.3.2138.peg
   MetaNetX MNXR68360

13. 1,4-dihydroxy-2-naphthoate octaprenyltransferase (DHNAOT4), EC 2.5.1.74
   1,4-Dihydroxy-2-naphthoate + H+ + all-trans-Octaprenyl diphosphate => 2-Demethylmenaquinol 8 + CO2 + Diphosphate  (cytosol)
   MetaNetX MNXR55224

14. S-adenosylmethione:2-demthylmenaquinole methyltransferase (menaquinone 8) (AMMQLT8), EC 2.1.1.163
   2-Demethylmenaquinol 8 + S-Adenosyl-L-methionine => S-Adenosyl-L-homocysteine + H+ + Menaquinol 8  (cytosol)
   MetaNetX MNXR710

15. 2 succinyl 6 hydroxy 2 4 cyclohexadiene 1 carboxylate synthase (2S6HCC), EC 4.2.99.20, 2.2.1.9
   2-Oxoglutarate + H+ + Isochorismate <=> 2-Succinyl-6-hydroxy-2,4-cyclohexadiene-1-carboxylate + CO2 + Pyruvate  (cytosol)
   MetaNetX MNXR27537

16. O-succinylbenzoate-CoA synthase (SUCBZS), EC 4.2.1.-
   2-Succinyl-6-hydroxy-2,4-cyclohexadiene-1-carboxylate => H2O + o-Succinylbenzoate  (cytosol)
   Genes: 931435.3.2530.peg
   MetaNetX MNXR4945

17. o-succinylbenzoate-CoA ligase (SUCBZL), EC 6.2.1.26
   ATP + CoA + o-Succinylbenzoate => AMP + Diphosphate + O-Succinylbenzoyl-CoA  (cytosol)
   Genes: 931435.3.2531.peg
   MetaNetX MNXR4944

18. 1,4-dihydroxy-2-naphthoyl-CoA synthase (DHNAS)
   H+ + O-Succinylbenzoyl-CoA => 1,4-Dihydroxy-2-naphthoyl-CoA + H2O  (cytosol)
   Genes: DH44_RS11395

19. 1,4-dihydroxy-2-naphthoyl-CoA hydrolase (NCOAH)
   1,4-Dihydroxy-2-naphthoyl-CoA + H2O => CoA + 1,4-Dihydroxy-2-naphthoate + H+  (cytosol)
   Genes: 931435.3.2865.peg

20. naphthoate synthase (NPHS), EC 4.1.3.36
   O-Succinylbenzoyl-CoA => CoA + 1,4-Dihydroxy-2-naphthoate  (cytosol)
   Genes: 931435.3.1491.peg
   MetaNetX MNXR3857

21. 4-hydroxybenzoate:pyruvate ligase, reversible (4HPL)
   4-hydroxybenzoate + Pyruvate <=> chorismate  (cytosol)

22. isochorismate synthase (ICHORS), EC 5.4.99.6
   chorismate <=> Isochorismate  (cytosol)
   Genes: 931435.3.1488.peg
   MetaNetX MNXR3070

23. 2-succinyl-5-enolpyruvyl-6-hydroxy-3-cyclohexene-1-carboxylic-acid synthase (SEPHCHS), EC 2.2.1.9
   2-Oxoglutarate + H+ + Isochorismate => 2-Succinyl-5-enolpyruvyl-6-hydroxy-3-cyclohexene-1-carboxylate + CO2  (cytosol)
   Genes: 931435.3.1489.peg
   MetaNetX MNXR57284

24. 2-succinyl-6-hydroxy-2,4-cyclohexadiene-1-carboxylate synthase (SHCHCS3), EC 4.2.99.20
   2-Succinyl-5-enolpyruvyl-6-hydroxy-3-cyclohexene-1-carboxylate => 2-Succinyl-6-hydroxy-2,4-cyclohexadiene-1-carboxylate + Pyruvate  (cytosol)
   Genes: 931435.3.1490.peg
   MetaNetX MNXR57288